One subsystem of bin_013 (David-Lee86/min-com-choc), a genome-scale metabolic model of an organism or community that the file does not name: 4 reactions and 5 genes.

reaction | equation | compartment | EC | gene rule | PMID
Fenton reaction | hydrogen peroxide + Fe2+ => hydroxyl radical + OH- + Fe3+ | cytosol | - | - | -
Glutathione:hydrogen-peroxide oxidoreductase | 2 glutathione + hydrogen peroxide => glutathione disulfide + 2 H2O | cytosol | - | - | -
Superoxide:superoxide oxidoreductase | 2 superoxide + 2 H+ => hydrogen peroxide + dioxygen | cytosol | - | (bin_013_contig18_112106_112438_+) or (bin_013_contig18_112567_112791_+) | -
hydrogen-peroxide:hydrogen-peroxide oxidoreductase | 2 hydrogen peroxide => 2 H2O + dioxygen | cytosol | - | (bin_013_contig58_131982_133655_-) or (bin_013_contig58_133712_134188_-) or (bin_013_contig36_47289_48761_-) | -

Genes: bin_013_contig18_112106_112438_+, bin_013_contig18_112567_112791_+, bin_013_contig58_131982_133655_-, bin_013_contig58_133712_134188_-, bin_013_contig36_47289_48761_-

Subsystem: reactive oxygen species degradation